Reactions with no subsystem in Homo sapiens (part 17 of 18)
Subsystem of EC_HMR_wBiomass (SysBioChalmers/EnzymeConstrained_humanModels), a genome-scale metabolic model of Homo sapiens. It holds 5179 reactions.

reaction | equation | compartment | EC | gene rule | PMID
(reversible) (arm) | trioxilin A3 => pmet_HMR_1057_REV | endoplasmic reticulum | - | - | -
(reversible) (arm) | 12-hetre + NAD+ => pmet_HMR_1074_REV | cytosol | - | - | -
(reversible) (arm) | acetyl-CoA + leukotriene E4 => pmet_HMR_1091_REV | nucleus | - | - | -
(reversible) (arm) | H+ + leukotriene A4 + NADPH + O2 => pmet_HMR_1093_REV | cytosol | - | - | -
(reversible) (arm) | 15-oxo-lipoxin A4 + H+ + NADPH => pmet_HMR_1098_REV | cytosol | - | - | -
(reversible) (arm) | 12-oxo-20-carboxy-LTB4 + H+ + NADPH => pmet_HMR_1116_REV | cytosol | - | - | -
(reversible) (arm) | 12-oxo-20-carboxy-LTB4 + H+ + NADPH => pmet_HMR_1117_REV | endoplasmic reticulum | - | - | -
(reversible) (arm) | 12-oxo-c-LTB3 => pmet_HMR_1119_REV | cytosol | - | - | -
(reversible) (arm) | 12-oxo-c-LTB3 => pmet_HMR_1120_REV | mitochondria | - | - | -
(reversible) (arm) | 12-oxo-c-LTB3 => pmet_HMR_1121_REV | endoplasmic reticulum | - | - | -
(reversible) (arm) | 12-oxo-c-LTB3 + H+ + NADPH => pmet_HMR_1123_REV | cytosol | - | - | -
(reversible) (arm) | 12-oxo-c-LTB3 + H+ + NADPH => pmet_HMR_1124_REV | mitochondria | - | - | -
(reversible) (arm) | 20-oxo-LTB4 + H+ + NADH => pmet_HMR_1129_REV | cytosol | - | - | -
(reversible) (arm) | 20-oxo-LTB4 + H+ + NADH => pmet_HMR_1130_REV | mitochondria | - | - | -
(reversible) (arm) | 20-oxo-LTB4 + H+ + NADH => pmet_HMR_1131_REV | endoplasmic reticulum | - | - | -
(reversible) (arm) | 20-oxo-LTB4 + H2O + NAD+ => pmet_HMR_1132_REV | cytosol | - | - | -
(reversible) (arm) | 20-oxo-LTB4 + H2O + NAD+ => pmet_HMR_1133_REV | mitochondria | - | - | -
(reversible) (arm) | 20-oxo-LTB4 + H2O + NAD+ => pmet_HMR_1134_REV | endoplasmic reticulum | - | - | -
(reversible) (arm) | 6-trans-LTB4 + NADP+ => pmet_HMR_1146_REV | cytosol | - | - | -
(reversible) (arm) | 6-trans-LTB4 + NADP+ => pmet_HMR_1147_REV | mitochondria | - | - | -
(reversible) (arm) | 6,7-dihydro-5-oxo-LTB4 + NADP+ => pmet_HMR_1149_REV | cytosol | - | - | -
(reversible) (arm) | 6,7-dihydro-5-oxo-LTB4 + NADP+ => pmet_HMR_1150_REV | mitochondria | - | - | -
(reversible) (arm) | 6,7-dihydro-5-oxo-LTB4 + NADP+ => pmet_HMR_1151_REV | endoplasmic reticulum | - | - | -
(reversible) (arm) | 6,7-dihydro-LTB4 + NADP+ => pmet_HMR_1153_REV | cytosol | - | - | -
(reversible) (arm) | 6,7-dihydro-LTB4 + NADP+ => pmet_HMR_1154_REV | mitochondria | - | - | -
(reversible) (arm) | 6,7-dihydro-LTB4 + NADP+ => pmet_HMR_1155_REV | endoplasmic reticulum | - | - | -
(reversible) (arm) | 6,7-dihydro-5-oxo-LTB4 + ATP + CoA => pmet_HMR_1157_REV | cytosol | - | - | -
(reversible) (arm) | 6,7-dihydro-5-oxo-LTB4 + ATP + CoA => pmet_HMR_1158_REV | mitochondria | - | - | -
(reversible) (arm) | 6,7-dihydro-5-oxo-LTB4 + ATP + CoA => pmet_HMR_1159_REV | endoplasmic reticulum | - | - | -
(reversible) (arm) | 6-trans-12-epi-LTB4 + NADP+ => pmet_HMR_1190_REV | cytosol | - | - | -
(reversible) (arm) | 6-trans-12-epi-LTB4 + NADP+ => pmet_HMR_1191_REV | mitochondria | - | - | -
(reversible) (arm) | 6,7-dihydro-5-oxo-12-epi-LTB4 + NADP+ => pmet_HMR_1193_REV | cytosol | - | - | -
(reversible) (arm) | 6,7-dihydro-5-oxo-12-epi-LTB4 + NADP+ => pmet_HMR_1194_REV | mitochondria | - | - | -
(reversible) (arm) | 6,7-dihydro-5-oxo-12-epi-LTB4 + NADP+ => pmet_HMR_1195_REV | endoplasmic reticulum | - | - | -
(reversible) (arm) | 6,7-dihydro-5-oxo-12-epi-LTB4 + ATP + CoA => pmet_HMR_1200_REV | cytosol | - | - | -
(reversible) (arm) | 6,7-dihydro-5-oxo-12-epi-LTB4 + ATP + CoA => pmet_HMR_1201_REV | mitochondria | - | - | -
(reversible) (arm) | 6,7-dihydro-5-oxo-12-epi-LTB4 + ATP + CoA => pmet_HMR_1202_REV | endoplasmic reticulum | - | - | -
(reversible) (arm) | 20-CoA-20-oxo-LTB4 + AMP + PPi => pmet_HMR_1248_REV | cytosol | - | - | -
(reversible) (arm) | 20-CoA-20-oxo-LTB4 + AMP + PPi => pmet_HMR_1249_REV | mitochondria | - | - | -
(reversible) (arm) | 20-CoA-20-oxo-LTB4 + AMP + PPi => pmet_HMR_1250_REV | endoplasmic reticulum | - | - | -
(reversible) (arm) | 10,11-dihydro-LTB4 + ATP + CoA => pmet_HMR_1263_REV | cytosol | - | - | -
(reversible) (arm) | 10,11-dihydro-LTB4 + ATP + CoA => pmet_HMR_1264_REV | mitochondria | - | - | -
(reversible) (arm) | 10,11-dihydro-LTB4 + ATP + CoA => pmet_HMR_1265_REV | endoplasmic reticulum | - | - | -
(reversible) (arm) | 10,11-dihydro-12-oxo-LTB4 + H+ + NADPH => pmet_HMR_1280_REV | cytosol | - | - | -
(reversible) (arm) | 10,11-dihydro-12-oxo-LTB4 + H+ + NADPH => pmet_HMR_1281_REV | mitochondria | - | - | -
(reversible) (arm) | glutamate + LTD4 => pmet_HMR_8548_REV | endoplasmic reticulum | - | - | -
(reversible) (arm) | prostaglandin H2 => pmet_HMR_8559_REV | endoplasmic reticulum | - | - | -
(reversible) (arm) | prostaglandin H2 => pmet_HMR_8560_REV | endoplasmic reticulum | - | - | -
(reversible) (arm) | CoA + O-butanoylcarnitine => pmet_HMR_0159_REV | cytosol | - | - | -
(reversible) (arm) | L-carnitine + propanoyl-CoA => pmet_HMR_2594_REV | cytosol | - | - | -
(reversible) (arm) | L-carnitine + malonyl-CoA => pmet_HMR_2599_REV | cytosol | - | - | -
(reversible) (arm) | lauroyl-CoA + L-carnitine => pmet_HMR_2602_REV | cytosol | - | - | -
(reversible) (arm) | L-carnitine + tridecanoyl-CoA => pmet_HMR_2605_REV | cytosol | - | - | -
(reversible) (arm) | L-carnitine + myristoyl-CoA => pmet_HMR_2608_REV | cytosol | - | - | -
(reversible) (arm) | CoA + tetradecenoylcarnitine(5) => pmet_HMR_2611_REV | cytosol | - | - | -
(reversible) (arm) | CoA + tetradecenoylcarnitine(7) => pmet_HMR_2614_REV | cytosol | - | - | -
(reversible) (arm) | CoA + tetradecenoylcarnitine(9) => pmet_HMR_2620_REV | cytosol | - | - | -
(reversible) (arm) | L-carnitine + pentadecanoyl-CoA => pmet_HMR_2623_REV | cytosol | - | - | -
(reversible) (arm) | L-carnitine + palmitoyl-CoA => pmet_HMR_2626_REV | cytosol | - | - | -
(reversible) (arm) | CoA + hexadecenoylcarnitine(9) => pmet_HMR_2633_REV | cytosol | - | - | -
(reversible) (arm) | L-carnitine + palmitoleoyl-CoA => pmet_HMR_2636_REV | cytosol | - | - | -
(reversible) (arm) | heptadecanoyl-CoA + L-carnitine => pmet_HMR_2642_REV | cytosol | - | - | -
(reversible) (arm) | CoA + heptadecenoylcarnitine(7) => pmet_HMR_2648_REV | cytosol | - | - | -
(reversible) (arm) | CoA + heptadecenoylcarnitine(8) => pmet_HMR_2651_REV | cytosol | - | - | -
(reversible) (arm) | L-carnitine + stearoyl-CoA => pmet_HMR_2654_REV | cytosol | - | - | -
(reversible) (arm) | CoA + octadecenoylcarnitine(5) => pmet_HMR_2657_REV | cytosol | - | - | -
(reversible) (arm) | cis-vaccenoyl-CoA + L-carnitine => pmet_HMR_2660_REV | cytosol | - | - | -
(reversible) (arm) | L-carnitine + oleoyl-CoA => pmet_HMR_2663_REV | cytosol | - | - | -
(reversible) (arm) | (9E)-octadecenoylcarnitine + CoA => pmet_HMR_2666_REV | cytosol | - | - | -
(reversible) (arm) | CoA + octadecenoylcarnitine(11) => pmet_HMR_2669_REV | cytosol | - | - | -
(reversible) (arm) | (6Z,9Z)-octadecadienoylcarnitine + CoA => pmet_HMR_2672_REV | cytosol | - | - | -
(reversible) (arm) | L-carnitine + nonadecanoyl-CoA => pmet_HMR_2675_REV | cytosol | - | - | -
(reversible) (arm) | eicosanoyl-CoA + L-carnitine => pmet_HMR_2678_REV | cytosol | - | - | -
(reversible) (arm) | CoA + eicosenoylcarnitine(7) => pmet_HMR_2681_REV | cytosol | - | - | -
(reversible) (arm) | CoA + eicosenoylcarnitine(9) => pmet_HMR_2684_REV | cytosol | - | - | -
(reversible) (arm) | CoA + eicosenoylcarnitine(11) => pmet_HMR_2687_REV | cytosol | - | - | -
(reversible) (arm) | (8Z,11Z)-eicosadienoylcarnitine + CoA => pmet_HMR_2690_REV | cytosol | - | - | -
(reversible) (arm) | (5Z,8Z,11Z)-eicosatrienoylcarnitine + CoA => pmet_HMR_2693_REV | cytosol | - | - | -
(reversible) (arm) | heneicosanoyl-CoA + L-carnitine => pmet_HMR_2699_REV | cytosol | - | - | -
(reversible) (arm) | docosanoyl-CoA + L-carnitine => pmet_HMR_2702_REV | cytosol | - | - | -
(reversible) (arm) | CoA + docosenoylcarnitine => pmet_HMR_2705_REV | cytosol | - | - | -
(reversible) (arm) | CoA + docosenoylcarnitine(11) => pmet_HMR_2708_REV | cytosol | - | - | -
(reversible) (arm) | L-carnitine + linolenoyl-CoA => pmet_HMR_2711_REV | cytosol | - | - | -
(reversible) (arm) | (6Z,9Z,12Z,15Z)-octadecatetraenoylcarnitine + CoA => pmet_HMR_2714_REV | cytosol | - | - | -
(reversible) (arm) | (8Z,11Z,14Z,17Z)-eicosatetraenoylcarnitine + CoA => pmet_HMR_2717_REV | cytosol | - | - | -
(reversible) (arm) | (5Z,8Z,11Z,14Z,17Z)-eicosapentaenoylcarnitine + CoA => pmet_HMR_2720_REV | cytosol | - | - | -
(reversible) (arm) | (7Z,10Z,13Z,16Z,19Z)-docosapentaenoylcarnitine + CoA => pmet_HMR_2726_REV | cytosol | - | - | -
(reversible) (arm) | CoA + docosahexaenoylcarnitine => pmet_HMR_2730_REV | cytosol | - | - | -
(reversible) (arm) | (11Z,14Z,17Z)-eicosatrienoylcarnitine + CoA => pmet_HMR_2733_REV | cytosol | - | - | -
(reversible) (arm) | 13,16,19-docosatrienoylcarnitine + CoA => pmet_HMR_2736_REV | cytosol | - | - | -
(reversible) (arm) | 10,13,16,19-docosatetraenoylcarnitine + CoA => pmet_HMR_2739_REV | cytosol | - | - | -
(reversible) (arm) | L-carnitine + linoleoyl-CoA => pmet_HMR_2742_REV | cytosol | - | - | -
(reversible) (arm) | gamma-linolenoyl-CoA + L-carnitine => pmet_HMR_2746_REV | cytosol | - | - | -
(reversible) (arm) | dihomo-gamma-linolenoyl-CoA + L-carnitine => pmet_HMR_2752_REV | cytosol | - | - | -
(reversible) (arm) | arachidonyl-CoA + L-carnitine => pmet_HMR_2755_REV | cytosol | - | - | -
(reversible) (arm) | CoA + ocosatetraenoylcarnitine => pmet_HMR_2759_REV | cytosol | - | - | -
(reversible) (arm) | (4Z,7Z,10Z,13Z,16Z)-docosapentaenoylcarnitine + CoA => pmet_HMR_2762_REV | cytosol | - | - | -
(reversible) (arm) | CoA + eicosadienoylcarnitine => pmet_HMR_2768_REV | cytosol | - | - | -
(reversible) (arm) | (13Z,16Z)-docosadienoylcarnitine + CoA => pmet_HMR_2771_REV | cytosol | - | - | -
(reversible) (arm) | 10,13,16-docosatrienoylcarnitine + CoA => pmet_HMR_2774_REV | cytosol | - | - | -
(reversible) (arm) | 12,15,18,21-tetracosatetraenoylcarnitine + CoA => pmet_HMR_2877_REV | cytosol | - | - | -
(reversible) (arm) | L-carnitine + octanoyl-CoA => pmet_HMR_3032_REV | cytosol | - | - | -
(reversible) (arm) | butyryl-CoA + L-carnitine => pmet_HMR_0161_REV | mitochondria | - | - | -
(reversible) (arm) | acetyl-CoA + L-carnitine => pmet_HMR_2593_REV | mitochondria | - | - | -
(reversible) (arm) | L-carnitine + propanoyl-CoA => pmet_HMR_2598_REV | mitochondria | - | - | -
(reversible) (arm) | L-carnitine + malonyl-CoA => pmet_HMR_2601_REV | mitochondria | - | - | -
(reversible) (arm) | lauroyl-CoA + L-carnitine => pmet_HMR_2604_REV | mitochondria | - | - | -
(reversible) (arm) | L-carnitine + tridecanoyl-CoA => pmet_HMR_2607_REV | mitochondria | - | - | -
(reversible) (arm) | L-carnitine + myristoyl-CoA => pmet_HMR_2610_REV | mitochondria | - | - | -
(reversible) (arm) | CoA + tetradecenoylcarnitine(5) => pmet_HMR_2613_REV | mitochondria | - | - | -
(reversible) (arm) | CoA + tetradecenoylcarnitine(7) => pmet_HMR_2618_REV | mitochondria | - | - | -
(reversible) (arm) | CoA + tetradecenoylcarnitine(9) => pmet_HMR_2622_REV | mitochondria | - | - | -
(reversible) (arm) | L-carnitine + pentadecanoyl-CoA => pmet_HMR_2625_REV | mitochondria | - | - | -
(reversible) (arm) | L-carnitine + palmitoyl-CoA => pmet_HMR_2630_REV | mitochondria | - | - | -
(reversible) (arm) | CoA + hexadecenoylcarnitine(9) => pmet_HMR_2635_REV | mitochondria | - | - | -
(reversible) (arm) | L-carnitine + palmitoleoyl-CoA => pmet_HMR_2640_REV | mitochondria | - | - | -
(reversible) (arm) | heptadecanoyl-CoA + L-carnitine => pmet_HMR_2646_REV | mitochondria | - | - | -
(reversible) (arm) | CoA + heptadecenoylcarnitine(7) => pmet_HMR_2650_REV | mitochondria | - | - | -
(reversible) (arm) | CoA + heptadecenoylcarnitine(8) => pmet_HMR_2653_REV | mitochondria | - | - | -
(reversible) (arm) | L-carnitine + stearoyl-CoA => pmet_HMR_2656_REV | mitochondria | - | - | -
(reversible) (arm) | CoA + octadecenoylcarnitine(5) => pmet_HMR_2659_REV | mitochondria | - | - | -
(reversible) (arm) | cis-vaccenoyl-CoA + L-carnitine => pmet_HMR_2662_REV | mitochondria | - | - | -
(reversible) (arm) | L-carnitine + oleoyl-CoA => pmet_HMR_2665_REV | mitochondria | - | - | -
(reversible) (arm) | (9E)-octadecenoylcarnitine + CoA => pmet_HMR_2668_REV | mitochondria | - | - | -
(reversible) (arm) | CoA + octadecenoylcarnitine(11) => pmet_HMR_2671_REV | mitochondria | - | - | -
(reversible) (arm) | (6Z,9Z)-octadecadienoylcarnitine + CoA => pmet_HMR_2674_REV | mitochondria | - | - | -
(reversible) (arm) | L-carnitine + nonadecanoyl-CoA => pmet_HMR_2677_REV | mitochondria | - | - | -
(reversible) (arm) | eicosanoyl-CoA + L-carnitine => pmet_HMR_2680_REV | mitochondria | - | - | -
(reversible) (arm) | CoA + eicosenoylcarnitine(7) => pmet_HMR_2683_REV | mitochondria | - | - | -
(reversible) (arm) | CoA + eicosenoylcarnitine(9) => pmet_HMR_2686_REV | mitochondria | - | - | -
(reversible) (arm) | CoA + eicosenoylcarnitine(11) => pmet_HMR_2689_REV | mitochondria | - | - | -
(reversible) (arm) | (8Z,11Z)-eicosadienoylcarnitine + CoA => pmet_HMR_2692_REV | mitochondria | - | - | -
(reversible) (arm) | (5Z,8Z,11Z)-eicosatrienoylcarnitine + CoA => pmet_HMR_2697_REV | mitochondria | - | - | -
(reversible) (arm) | heneicosanoyl-CoA + L-carnitine => pmet_HMR_2701_REV | mitochondria | - | - | -
(reversible) (arm) | docosanoyl-CoA + L-carnitine => pmet_HMR_2704_REV | mitochondria | - | - | -
(reversible) (arm) | CoA + docosenoylcarnitine => pmet_HMR_2707_REV | mitochondria | - | - | -
(reversible) (arm) | CoA + docosenoylcarnitine(11) => pmet_HMR_2710_REV | mitochondria | - | - | -
(reversible) (arm) | L-carnitine + linolenoyl-CoA => pmet_HMR_2713_REV | mitochondria | - | - | -
(reversible) (arm) | (6Z,9Z,12Z,15Z)-octadecatetraenoylcarnitine + CoA => pmet_HMR_2716_REV | mitochondria | - | - | -
(reversible) (arm) | (8Z,11Z,14Z,17Z)-eicosatetraenoylcarnitine + CoA => pmet_HMR_2719_REV | mitochondria | - | - | -
(reversible) (arm) | (5Z,8Z,11Z,14Z,17Z)-eicosapentaenoylcarnitine + CoA => pmet_HMR_2724_REV | mitochondria | - | - | -
(reversible) (arm) | (7Z,10Z,13Z,16Z,19Z)-docosapentaenoylcarnitine + CoA => pmet_HMR_2729_REV | mitochondria | - | - | -
(reversible) (arm) | CoA + docosahexaenoylcarnitine => pmet_HMR_2732_REV | mitochondria | - | - | -
(reversible) (arm) | (11Z,14Z,17Z)-eicosatrienoylcarnitine + CoA => pmet_HMR_2735_REV | mitochondria | - | - | -
(reversible) (arm) | 13,16,19-docosatrienoylcarnitine + CoA => pmet_HMR_2738_REV | mitochondria | - | - | -
(reversible) (arm) | 10,13,16,19-docosatetraenoylcarnitine + CoA => pmet_HMR_2741_REV | mitochondria | - | - | -
(reversible) (arm) | gamma-linolenoyl-CoA + L-carnitine => pmet_HMR_2750_REV | mitochondria | - | - | -
(reversible) (arm) | dihomo-gamma-linolenoyl-CoA + L-carnitine => pmet_HMR_2754_REV | mitochondria | - | - | -
(reversible) (arm) | arachidonyl-CoA + L-carnitine => pmet_HMR_2758_REV | mitochondria | - | - | -
(reversible) (arm) | CoA + ocosatetraenoylcarnitine => pmet_HMR_2761_REV | mitochondria | - | - | -
(reversible) (arm) | (4Z,7Z,10Z,13Z,16Z)-docosapentaenoylcarnitine + CoA => pmet_HMR_2766_REV | mitochondria | - | - | -
(reversible) (arm) | CoA + eicosadienoylcarnitine => pmet_HMR_2770_REV | mitochondria | - | - | -
(reversible) (arm) | (13Z,16Z)-docosadienoylcarnitine + CoA => pmet_HMR_2773_REV | mitochondria | - | - | -
(reversible) (arm) | 10,13,16-docosatrienoylcarnitine + CoA => pmet_HMR_2776_REV | mitochondria | - | - | -
(reversible) (arm) | L-carnitine + tricosanoyl-CoA => pmet_HMR_2906_REV | cytosol | - | - | -
(reversible) (arm) | L-carnitine + tetracosanoyl-CoA => pmet_HMR_2909_REV | cytosol | - | - | -
(reversible) (arm) | (15Z)-tetracosenoylcarnitine + CoA => pmet_HMR_2912_REV | cytosol | - | - | -
(reversible) (arm) | hexacosanoyl-CoA + L-carnitine => pmet_HMR_2915_REV | cytosol | - | - | -
(reversible) (arm) | hexacosenoyl-CoA + L-carnitine => pmet_HMR_2918_REV | cytosol | - | - | -
(reversible) (arm) | (9Z,12Z,15Z,18Z,21Z)-tetracosapentaenoylcarnitine + CoA => pmet_HMR_2921_REV | cytosol | - | - | -
(reversible) (arm) | (9Z,12Z,15Z,18Z)-tetracosatetraenoylcarnitine + CoA => pmet_HMR_2924_REV | cytosol | - | - | -
(reversible) (arm) | (6Z,9Z,12Z,15Z,18Z)-tetracosapentaenoylcarnitine + CoA => pmet_HMR_2927_REV | cytosol | - | - | -
(reversible) (arm) | (6Z,9Z,12Z,15Z,18Z,21Z)-tetracosahexaenoylcarnitine + CoA => pmet_HMR_2930_REV | cytosol | - | - | -
(reversible) (arm) | (5Z)-dodecenoyl-CoA => pmet_HMR_3272_REV | mitochondria | - | - | -
(reversible) (arm) | (3Z)-dodecenoyl-CoA => pmet_HMR_3239_REV | mitochondria | - | - | -
(reversible) (arm) | trans-3-decenoyl-CoA => pmet_HMR_3298_REV | mitochondria | - | - | -
(reversible) (arm) | 6(R)-hydroxy-tetradeca-(2E,8Z)-dienoate + NADP+ => pmet_HMR_1181_REV | mitochondria | - | - | -
(reversible) (arm) | 8(S)-hydroxy-hexadeca-(2E,6E,10Z)-trienoate + H2O => pmet_HMR_1219_REV | mitochondria | - | - | -
(reversible) (arm) | 3-oxo-8(S)-hydroxy-hexadeca-(6E,10Z)-dienoate + H+ + NADH => pmet_HMR_1220_REV | mitochondria | - | - | -
(reversible) (arm) | 6(S)-hydroxy-tetradeca-(4E,8Z)-dienoate + acetyl-CoA => pmet_HMR_1221_REV | mitochondria | - | - | -
(reversible) (arm) | 6(S)-hydroxy-tetradeca-(2E,8Z)-dienoate + NADP+ => pmet_HMR_1222_REV | mitochondria | - | - | -
(reversible) (arm) | 3alpha,7alpha,12alpha-trihydroxy-5beta-24-oxocholestanoyl-CoA + H+ + NADH => pmet_HMR_1651_REV | mitochondria | - | - | -
(reversible) (arm) | 5alpha-pregnane-3,20-dione + H+ + NADPH => pmet_HMR_2003_REV | cytosol | - | - | -
(reversible) (arm) | 5alpha-androstane-3,17-dione + NADP+ => pmet_HMR_2015_REV | endoplasmic reticulum | - | - | -
(reversible) (arm) | androstenediol + H+ + NAD+ => pmet_HMR_2022_REV | cytosol | - | - | -
(reversible) (arm) | androstenediol + H+ + NAD+ => pmet_HMR_2024_REV | endoplasmic reticulum | - | - | -
(reversible) (arm) | 2-hydroxyestradiol-17beta + SAM => pmet_HMR_2044_REV | cytosol | - | - | -
(reversible) (arm) | 2-methoxyestradiol-17beta + SAH => pmet_HMR_2045_REV | cytosol | - | - | -
(reversible) (arm) | 4-methoxy-17beta-estradiol + SAH => pmet_HMR_2048_REV | cytosol | - | - | -
(reversible) (arm) | 4-methoxyestrone + SAH => pmet_HMR_2052_REV | cytosol | - | - | -
(reversible) (arm) | 2-methoxyestrone + SAH => pmet_HMR_2058_REV | cytosol | - | - | -
(reversible) (arm) | 2-methoxyestrone + SAH => pmet_HMR_2059_REV | endoplasmic reticulum | - | - | -
(reversible) (arm) | 2-hydroxyestrone + SAM => pmet_HMR_2060_REV | cytosol | - | - | -
(reversible) (arm) | estrone-2,3-semiquinone + 2 H+ + H2O => pmet_HMR_2061_REV | cytosol | - | - | -
(reversible) (arm) | estrone-2,3-semiquinone + 2 H+ + H2O => pmet_HMR_2062_REV | lysosome | - | - | -
(reversible) (arm) | estrone-2,3-semiquinone + 2 H+ + H2O => pmet_HMR_2063_REV | endoplasmic reticulum | - | - | -
(reversible) (arm) | estrone-2,3-quinone + GSH => pmet_HMR_2068_REV | cytosol | - | - | -
(reversible) (arm) | estrone-2,3-quinone + GSH => pmet_HMR_2069_REV | mitochondria | - | - | -
(reversible) (arm) | estrone-2,3-quinone + GSH => pmet_HMR_2070_REV | endoplasmic reticulum | - | - | -
(reversible) (arm) | estrone-2,3-quinone + GSH => pmet_HMR_2072_REV | cytosol | - | - | -
(reversible) (arm) | estrone-2,3-quinone + GSH => pmet_HMR_2073_REV | mitochondria | - | - | -
(reversible) (arm) | estrone-2,3-quinone + GSH => pmet_HMR_2074_REV | endoplasmic reticulum | - | - | -
(reversible) (arm) | estrone-3,4-semiquinone + 2 H+ + H2O => pmet_HMR_2076_REV | cytosol | - | - | -
(reversible) (arm) | estrone-3,4-semiquinone + 2 H+ + H2O => pmet_HMR_2077_REV | lysosome | - | - | -
(reversible) (arm) | estrone-3,4-semiquinone + 2 H+ + H2O => pmet_HMR_2078_REV | endoplasmic reticulum | - | - | -
(reversible) (arm) | estrone-3,4-quinone + GSH => pmet_HMR_2083_REV | cytosol | - | - | -
(reversible) (arm) | estrone-3,4-quinone + GSH => pmet_HMR_2084_REV | mitochondria | - | - | -
(reversible) (arm) | estrone-3,4-quinone + GSH => pmet_HMR_2085_REV | endoplasmic reticulum | - | - | -
(reversible) (arm) | 4-hydroxy-17beta-estradiol + H2O2 => pmet_HMR_2088_REV | cytosol | - | - | -
(reversible) (arm) | 4-hydroxy-17beta-estradiol + H2O2 => pmet_HMR_2089_REV | lysosome | - | - | -
(reversible) (arm) | 4-hydroxy-17beta-estradiol-2-S-glutathione => pmet_HMR_2095_REV | cytosol | - | - | -
(reversible) (arm) | 4-hydroxy-17beta-estradiol-2-S-glutathione => pmet_HMR_2096_REV | mitochondria | - | - | -
(reversible) (arm) | 4-hydroxy-17beta-estradiol-2-S-glutathione => pmet_HMR_2097_REV | endoplasmic reticulum | - | - | -
(reversible) (arm) | 2-hydroxyestradiol-17beta + H2O2 => pmet_HMR_2099_REV | cytosol | - | - | -
(reversible) (arm) | 2-hydroxyestradiol-17beta + H2O2 => pmet_HMR_2100_REV | lysosome | - | - | -
(reversible) (arm) | 2-hydroxy-17beta-estradiol-4-S-glutathione => pmet_HMR_2106_REV | cytosol | - | - | -
(reversible) (arm) | 2-hydroxy-17beta-estradiol-4-S-glutathione => pmet_HMR_2107_REV | mitochondria | - | - | -
(reversible) (arm) | 2-hydroxy-17beta-estradiol-4-S-glutathione => pmet_HMR_2108_REV | endoplasmic reticulum | - | - | -
(reversible) (arm) | 2-hydroxy-17beta-estradiol-1-S-glutathione => pmet_HMR_2110_REV | cytosol | - | - | -
(reversible) (arm) | 2-hydroxy-17beta-estradiol-1-S-glutathione => pmet_HMR_2111_REV | mitochondria | - | - | -
(reversible) (arm) | 2-hydroxy-17beta-estradiol-1-S-glutathione => pmet_HMR_2112_REV | endoplasmic reticulum | - | - | -
(reversible) (arm) | fatty acid-LD-SM pool + sphinganine => pmet_HMR_0753_REV | cytosol | - | - | -
(reversible) (arm) | glycerol + NADP+ => pmet_HMR_0453_REV | cytosol | - | - | -
(reversible) (arm) | glycerone + Pi => pmet_HMR_4390_REV | extracellular | - | - | -
(reversible) (arm) | CTP + phosphatidate-LD-PI pool => pmet_HMR_0607_REV | cytosol | - | - | -
(reversible) (arm) | GDP-L-fucose + type I B glycolipid => pmet_HMR_0873_REV | cytosol | - | - | -
(reversible) (arm) | L-serine + dolichyl-phosphate-D-mannose => pmet_HMR_8378_REV | cytosol | - | - | -
(reversible) (arm) | prostaglandin E2 => pmet_HMR_1321_REV | cytosol | - | - | -
(reversible) (arm) | 2-arachidonoylglycerol + Pi => pmet_HMR_1352_REV | cytosol | - | - | -
(reversible) (arm) | S-(PGJ2)-glutathione => pmet_HMR_1367_REV | cytosol | - | - | -
(reversible) (arm) | S-(PGA2)-glutathione => pmet_HMR_1370_REV | cytosol | - | - | -
(reversible) (arm) | S-(9-deoxy-delta9,12-PGD2)-glutathione => pmet_HMR_1379_REV | cytosol | - | - | -
(reversible) (arm) | S-(9-deoxy-delta12-PGD2)-glutathione => pmet_HMR_1384_REV | cytosol | - | - | -
(reversible) (arm) | H2O + prostaglandin H1 => pmet_HMR_1393_REV | endoplasmic reticulum | - | - | -
(reversible) (arm) | prostaglandin H1 => pmet_HMR_1394_REV | cytosol | - | - | -
(reversible) (arm) | prostaglandin E1 => pmet_HMR_1395_REV | cytosol | - | - | -
(reversible) (arm) | S-(PGA1)-glutathione => pmet_HMR_1398_REV | cytosol | - | - | -
(reversible) (arm) | 2-acetyl-1-alkyl-sn-glycero-3-phosphocholine + CMP => pmet_HMR_7610_REV | cytosol | - | - | -
(reversible) (arm) | 3alpha,7alpha,12alpha-trihydroxy-5beta-cholestanate => pmet_HMR_1619_REV | endoplasmic reticulum | - | - | -
(reversible) (arm) | 3alpha,7alpha,12alpha-trihydroxy-5beta-cholestanate => pmet_HMR_1620_REV | mitochondria | - | - | -
(reversible) (arm) | 5beta-cholestane-3alpha,7alpha,26-triol + NAD+ => pmet_HMR_1684_REV | cytosol | - | - | -
(reversible) (arm) | 3alpha,7alpha-dihydroxy-5beta-cholestanate + H+ + NADH => pmet_HMR_1692_REV | cytosol | - | - | -
(reversible) (arm) | 3alpha,7alpha-dihydroxy-5beta-cholestanate => pmet_HMR_1694_REV | mitochondria | - | - | -
(reversible) (arm) | ATP + chenodiol + CoA => pmet_HMR_1726_REV | cytosol | - | - | -
(reversible) (arm) | ATP + chenodiol + CoA => pmet_HMR_1727_REV | endoplasmic reticulum | - | - | -
(reversible) (arm) | 5beta-cholestane-3alpha,7alpha,12alpha,27-tetraol + H2O + NADP+ => pmet_HMR_1802_REV | mitochondria | - | - | -
(reversible) (arm) | 5beta-cholestane-3alpha,7alpha,12alpha,24s,25-pentol + NADP+ => pmet_HMR_1813_REV | endoplasmic reticulum | - | - | -
(reversible) (arm) | AMP + deoxycholoyl-CoA + PPi => pmet_HMR_1832_REV | cytosol | - | - | -
(reversible) (arm) | AMP + deoxycholoyl-CoA + PPi => pmet_HMR_1833_REV | endoplasmic reticulum | - | - | -
(reversible) (arm) | ATP + cholate + CoA => pmet_HMR_1848_REV | endoplasmic reticulum | - | - | -
(reversible) (arm) | 2 ferrocytochrome B5 + NAD+ => pmet_HMR_3992_REV | cytosol | - | - | -
(reversible) (arm) | deamido-NAD + PPi => pmet_HMR_4257_REV | cytosol | - | - | -
(reversible) (arm) | cysteamine + pantothenate => pmet_HMR_4717_REV | cytosol | - | - | -
(reversible) (arm) | ATP + N-pantothenoylcysteine => pmet_HMR_4730_REV | cytosol | - | - | -
(reversible) (arm) | ATP + N-pantothenoylcysteine => pmet_HMR_4731_REV | mitochondria | - | - | -
(reversible) (arm) | NAD+ + THF => pmet_HMR_4332_REV | cytosol | - | - | -
(reversible) (arm) | NADP+ + THF => pmet_HMR_4333_REV | cytosol | - | - | -
(reversible) (arm) | NADP+ + THF => pmet_HMR_4335_REV | mitochondria | - | - | -
(reversible) (arm) | 5,10-methylene-THF + NAD+ => pmet_HMR_4440_REV | mitochondria | - | - | -
(reversible) (arm) | 5,10-methenyl-THF + H2O => pmet_HMR_4505_REV | mitochondria | - | - | -
(reversible) (arm) | dihydrofolate + NAD+ => pmet_HMR_4654_REV | cytosol | - | - | -
(reversible) (arm) | dihydrofolate + NADP+ => pmet_HMR_4655_REV | cytosol | - | - | -
(reversible) (arm) | H2O + O2-4a-cyclic-tetrahydrobiopterin => pmet_HMR_4539_REV | cytosol | - | - | -
(reversible) (arm) | H2O + O2-4a-cyclic-tetrahydrobiopterin => pmet_HMR_4540_REV | nucleus | - | - | -
(reversible) (arm) | quinonoid dihydrobiopterin => pmet_HMR_4541_REV | cytosol | - | - | -
(reversible) (arm) | quinonoid dihydrobiopterin => pmet_HMR_4542_REV | nucleus | - | - | -
(reversible) (arm) | H2O + quinonoid dihydrobiopterin => pmet_HMR_4543_REV | cytosol | - | - | -
(reversible) (arm) | H2O + quinonoid dihydrobiopterin => pmet_HMR_4544_REV | nucleus | - | - | -
(reversible) (arm) | 11-cis-retinol + NAD+ => pmet_HMR_6638_REV | cytosol | - | - | -
(reversible) (arm) | 9-cis-retinol + NAD+ => pmet_HMR_6644_REV | cytosol | - | - | -
(reversible) (arm) | 9-cis-retinoate + H+ + NADH => pmet_HMR_6652_REV | endoplasmic reticulum | - | - | -
(reversible) (arm) | 4-oxo-9-cis-retinoyl-beta-glucuronide + UDP => pmet_HMR_6668_REV | cytosol | - | - | -
(reversible) (arm) | 9-cis-4-oxo-13,14-dihydro-retinoate + NADP+ => pmet_HMR_6670_REV | cytosol | - | - | -
(reversible) (arm) | 11-cis-retinyl-palmitate + CoA => pmet_HMR_6671_REV | cytosol | - | - | -
(reversible) (arm) | H+ + NADH + retinoate => pmet_HMR_6674_REV | endoplasmic reticulum | - | - | -
(reversible) (arm) | 13-cis-retinoate + H+ + NADH => pmet_HMR_6675_REV | cytosol | - | - | -
(reversible) (arm) | 13-cis-retinoate + H+ + NADH => pmet_HMR_6676_REV | endoplasmic reticulum | - | - | -
(reversible) (arm) | 11-cis-retinol + NADP+ => pmet_HMR_8709_REV | cytosol | - | - | -
(reversible) (arm) | hydroxide + melatonin => pmet_HMR_4548_REV | cytosol | - | - | -
(reversible) (arm) | 6-hydroxymelatonin + sulfite => pmet_HMR_4549_REV | cytosol | - | - | -
(reversible) (arm) | 5-hydroxytryptophol + NADP+ => pmet_HMR_4561_REV | cytosol | - | - | -
(reversible) (arm) | cob(I)alamin + triphosphate => pmet_HMR_8615_REV | mitochondria | - | - | -
(reversible) (arm) | cobamide-coenzyme + triphosphate => pmet_HMR_8616_REV | mitochondria | - | - | -
(reversible) (arm) | calcidiol + H+ + NADPH + O2 => pmet_HMR_2130_REV | mitochondria | - | - | -
(reversible) (arm) | gamma-carboxyethyl-hydroxychroman + glucuronate => pmet_HMR_6492_REV | cytosol | - | - | -
(reversible) (arm) | benzo[a]pyrene-4,5-oxide + GSH => pmet_HMR_6995_REV | cytosol | - | - | -
(reversible) (arm) | aflatoxin M1-8,9-epoxide + H2O + NADP+ => pmet_HMR_7019_REV | cytosol | - | - | -
(reversible) (arm) | bromobenzene-2,3-oxide + H2O + NADP+ => pmet_HMR_7048_REV | cytosol | - | - | -
(reversible) (arm) | chloride + H2O2 => pmet_HMR_6535_REV | cytosol | - | - | -
(reversible) (arm) | H2O + nitryl-chloride => pmet_HMR_6536_REV | cytosol | - | - | -
(reversible) (arm) | carbonate => pmet_HMR_5406_REV | cytosol | - | - | -
(reversible) (arm) | carbonate => pmet_HMR_8751_REV | mitochondria | - | - | -
(reversible) (arm) | ADP + fructoselysine-3-phosphate => pmet_HMR_9466_REV | cytosol | - | - | -
(reversible) (arm) | ATP + fructoseglycine => pmet_HMR_9467_REV | cytosol | - | - | -
(reversible) (arm) | (ADP-D-ribosyl)n-acceptor + H+ + nicotinamide => pmet_HMR_9487_REV | cytosol | - | - | -
(reversible) (arm) | peptidylproline-(omega=180) => pmet_HMR_9492_REV | cytosol | - | - | -
(reversible) (arm) | glycylpeptide + myristoyl-CoA => pmet_HMR_9512_REV | cytosol | - | - | -
(reversible) (arm) | queuine + tRNA-guanine => pmet_HMR_9518_REV | cytosol | - | - | -
(reversible) (arm) | SAM + tRNA-guanine => pmet_HMR_9519_REV | cytosol | - | - | -
(reversible) (arm) | NAD+ + reduced vitamin K => pmet_HMR_9538_REV | cytosol | - | - | -
(reversible) (arm) | ATP + RNA-3-terminal-phosphate => pmet_HMR_9546_REV | cytosol | - | - | -
(reversible) (arm) | butyrate => pmet_HMR_0155_REV | cytosol | - | - | -
(reversible) (arm) | valeric acid => pmet_HMR_0164_REV | cytosol | - | - | -
(reversible) (arm) | hexanoic acid => pmet_HMR_0167_REV | cytosol | - | - | -
(reversible) (arm) | heptylic acid => pmet_HMR_0170_REV | cytosol | - | - | -
(reversible) (arm) | octanoic acid => pmet_HMR_0173_REV | cytosol | - | - | -
(reversible) (arm) | nonanoic acid => pmet_HMR_0176_REV | cytosol | - | - | -
(reversible) (arm) | decanoic acid => pmet_HMR_0179_REV | cytosol | - | - | -
(reversible) (arm) | undecylic acid => pmet_HMR_0183_REV | cytosol | - | - | -
(reversible) (arm) | FAD => pmet_HMR_6512_REV | extracellular | - | - | -
(reversible) (arm) | UTP => pmet_HMR_7796_REV | nucleus | - | - | -
(reversible) (arm) | TAG-LD pool => pmet_HMR_0664_REV | endoplasmic reticulum | - | - | -
(reversible) (arm) | ceramide pool => pmet_HMR_0730_REV | endoplasmic reticulum | - | - | -
(reversible) (arm) | glucose-6-phosphate => pmet_HMR_4856_REV | endoplasmic reticulum | - | - | -
(arm) | oxalosuccinate => pmet_HMR_4113 | peroxisome | - | - | -
(No1) | 4.76463e-06 prot_O75874 + pmet_HMR_4113 => AKG + CO2 | peroxisome | - | - | -
(No1) | AKG + O2 + phytanoyl-CoA + 4.91541 prot_O14832 => 2-hydroxyphytanoyl-CoA + CO2 + succinate | peroxisome | - | - | -
(arm) | 2-hydroxyphytanoyl-CoA => pmet_HMR_3486 | peroxisome | - | - | -
(No1) | pmet_HMR_3486 + 2.05761e-06 prot_Q9UJ83 => 2(S)-pristanal + formyl-CoA | peroxisome | - | - | -
(No1) | 2(S)-pristanal + H2O + NAD+ + 4.91541 prot_O14832 => (2R,6S,10S)-pristanate + H+ + NADH | peroxisome | - | - | -
(arm) | (2R,6S,10S)-pristanate + ATP + CoA => pmet_HMR_3489 | peroxisome | - | - | -
(No1) | 4.59137e-06 prot_O60488 + pmet_HMR_3489 => (2S)-pristanoyl-CoA + AMP + PPi | peroxisome | - | - | -
(arm) | (2S)-pristanoyl-CoA + O2 => pmet_HMR_3498 | peroxisome | - | - | -
(No1) | 12.5957 prot_O15254 + pmet_HMR_3498 => H2O2 + trans-2,3-dehydropristanoyl-CoA | peroxisome | - | - | -
(No1) | H2O + trans-2,3-dehydropristanoyl-CoA + 1.52877e-07 prot_Q08426 => 3-hydroxypristanoyl-CoA | peroxisome | - | - | -
(arm) | 3-hydroxypristanoyl-CoA + NAD+ => pmet_HMR_3503 | peroxisome | - | - | -
(No1) | 1.52877e-07 prot_Q08426 + pmet_HMR_3503 => 3-ketopristanoyl-CoA + H+ + NADH | peroxisome | - | - | -
(arm) | 3-ketopristanoyl-CoA + CoA => pmet_HMR_3505 | peroxisome | - | - | -
(No1) | 1.87688e-05 prot_P09110 + pmet_HMR_3505 => 4,8,12-trimethyltridecanoyl-CoA + propanoyl-CoA | peroxisome | - | - | -
(arm) | 4,8,12-trimethyltridecanoyl-CoA + O2 => pmet_HMR_3506 | peroxisome | - | - | -
(No1) | 12.5957 prot_O15254 + pmet_HMR_3506 => (4R,8R,12R)-trimethyl-(2E)-tridecenoyl-CoA + H2O2 | peroxisome | - | - | -
(No1) | (4R,8R,12R)-trimethyl-(2E)-tridecenoyl-CoA + H2O + 1.52877e-07 prot_Q08426 => 3(R)-hydroxy-(4R,8R,12R)-trimethyl-tridecanoyl-CoA | peroxisome | - | - | -
(arm) | 3(R)-hydroxy-(4R,8R,12R)-trimethyl-tridecanoyl-CoA + NAD+ => pmet_HMR_3509 | peroxisome | - | - | -
(No1) | 1.52877e-07 prot_Q08426 + pmet_HMR_3509 => 3-oxo-(4R,8R,12R)-trimethyl-tridecanoyl-CoA + H+ + NADH | peroxisome | - | - | -
(arm) | 3-oxo-(4R,8R,12R)-trimethyl-tridecanoyl-CoA + CoA => pmet_HMR_3510 | peroxisome | - | - | -
(No1) | 1.87688e-05 prot_P09110 + pmet_HMR_3510 => (2R,6R,10R)-trimethyl-hendecanoyl-CoA + acetyl-CoA | peroxisome | - | - | -
(No1) | (2R,6R,10R)-trimethyl-hendecanoyl-CoA + 4.56121e-06 prot_Q9UHK6 => (2S,6R,10R)-trimethyl-hendecanoyl-CoA | peroxisome | - | - | -
(arm) | (2S,6R,10R)-trimethyl-hendecanoyl-CoA + O2 => pmet_HMR_3512 | peroxisome | - | - | -
(No1) | 12.5957 prot_O15254 + pmet_HMR_3512 => (2S,6R,10R)-trimethyl-(2E)-hendecenoyl-CoA + H2O2 | peroxisome | - | - | -
(No1) | (2S,6R,10R)-trimethyl-(2E)-hendecenoyl-CoA + H2O + 1.52877e-07 prot_Q08426 => 3(R)-hydroxy-(2S,6R,10)-trimethyl-hendecanoyl-CoA | peroxisome | - | - | -
(arm) | 3(R)-hydroxy-(2S,6R,10)-trimethyl-hendecanoyl-CoA + NAD+ => pmet_HMR_3514 | peroxisome | - | - | -
(No1) | 1.52877e-07 prot_Q08426 + pmet_HMR_3514 => 3-oxo-(2S,6R,10R)-trimethyl-hendecanoyl-CoA + H+ + NADH | peroxisome | - | - | -
(arm) | 3-oxo-(2S,6R,10R)-trimethyl-hendecanoyl-CoA + CoA => pmet_HMR_3515 | peroxisome | - | - | -
(No1) | 1.87688e-05 prot_P09110 + pmet_HMR_3515 => 4(R),8-dimethyl-nonanoyl-CoA + propanoyl-CoA | peroxisome | - | - | -
(No2) | 1.87688e-05 prot_Q9ULV0 + pmet_HMR_3515 => 4(R),8-dimethyl-nonanoyl-CoA + propanoyl-CoA | peroxisome | - | - | -
(No2) | 1.41723e-06 prot_P51659 + pmet_HMR_3514 => 3-oxo-(2S,6R,10R)-trimethyl-hendecanoyl-CoA + H+ + NADH | peroxisome | - | - | -
(No2) | 12.5957 prot_Q15067 + pmet_HMR_3512 => (2S,6R,10R)-trimethyl-(2E)-hendecenoyl-CoA + H2O2 | peroxisome | - | - | -
(No2) | 1.87688e-05 prot_Q9ULV0 + pmet_HMR_3510 => (2R,6R,10R)-trimethyl-hendecanoyl-CoA + acetyl-CoA | peroxisome | - | - | -
(No2) | 1.41723e-06 prot_P51659 + pmet_HMR_3509 => 3-oxo-(4R,8R,12R)-trimethyl-tridecanoyl-CoA + H+ + NADH | peroxisome | - | - | -
(No2) | 12.5957 prot_Q15067 + pmet_HMR_3506 => (4R,8R,12R)-trimethyl-(2E)-tridecenoyl-CoA + H2O2 | peroxisome | - | - | -
(No2) | 1.87688e-05 prot_Q9ULV0 + pmet_HMR_3505 => 4,8,12-trimethyltridecanoyl-CoA + propanoyl-CoA | peroxisome | - | - | -
(No2) | 1.41723e-06 prot_P51659 + pmet_HMR_3503 => 3-ketopristanoyl-CoA + H+ + NADH | peroxisome | - | - | -
(No2) | 12.5957 prot_Q15067 + pmet_HMR_3498 => H2O2 + trans-2,3-dehydropristanoyl-CoA | peroxisome | - | - | -
(reversible) (arm) | (2S)-pristanoyl-CoA + AMP + PPi => pmet_HMR_3489_REV | peroxisome | - | - | -
(reversible) (No1) | 4.59137e-06 prot_O60488 + pmet_HMR_3489_REV => (2R,6S,10S)-pristanate + ATP + CoA | peroxisome | - | - | -
(reversible) (No2) | 4.59137e-06 prot_Q96GR2 + pmet_HMR_3489_REV => (2R,6S,10S)-pristanate + ATP + CoA | peroxisome | - | - | -
(reversible) (No3) | 1.41004e-05 prot_P49753 + pmet_HMR_3489_REV => (2R,6S,10S)-pristanate + ATP + CoA | peroxisome | - | - | -
(reversible) (No4) | 4.59137e-06 prot_O95573 + pmet_HMR_3489_REV => (2R,6S,10S)-pristanate + ATP + CoA | peroxisome | - | - | -
(reversible) (No5) | 4.59137e-06 prot_Q5FVE4 + pmet_HMR_3489_REV => (2R,6S,10S)-pristanate + ATP + CoA | peroxisome | - | - | -
(reversible) (No6) | 4.59137e-06 prot_O14975 + pmet_HMR_3489_REV => (2R,6S,10S)-pristanate + ATP + CoA | peroxisome | - | - | -
(reversible) (No7) | 4.59137e-06 prot_P33121 + pmet_HMR_3489_REV => (2R,6S,10S)-pristanate + ATP + CoA | peroxisome | - | - | -
(reversible) (No8) | 4.59137e-06 prot_Q9UKU0 + pmet_HMR_3489_REV => (2R,6S,10S)-pristanate + ATP + CoA | peroxisome | - | - | -
(reversible) (No9) | 1.41004e-05 prot_Q8N9L9 + pmet_HMR_3489_REV => (2R,6S,10S)-pristanate + ATP + CoA | peroxisome | - | - | -
(reversible) (No10) | 4.59137e-06 prot_Q9ULC5 + pmet_HMR_3489_REV => (2R,6S,10S)-pristanate + ATP + CoA | peroxisome | - | - | -
(reversible) (No1) | (2S)-pristanoyl-CoA + 4.56121e-06 prot_Q9UHK6 => (2R)-pristanoyl-CoA | peroxisome | - | - | -
(No1) | (2R)-pristanoyl-CoA + 4.56121e-06 prot_Q9UHK6 => (2S)-pristanoyl-CoA | peroxisome | - | - | -
(No1) | (2R)-pristanoyl-CoA + AMP + PPi + 4.59137e-06 prot_O14975 => ATP + CoA + pristanic acid | peroxisome | - | - | -
(reversible) (No1) | ATP + CoA + pristanic acid + 4.59137e-06 prot_O14975 => (2R)-pristanoyl-CoA + AMP + PPi | peroxisome | - | - | -
(No2) | 4.59137e-06 prot_Q96GR2 + pmet_HMR_3489 => (2S)-pristanoyl-CoA + AMP + PPi | peroxisome | - | - | -